Degradation of aromatic compounds - Eggerthella guodeyinii
KEGG pathway egd01220
Organism: Eggerthella guodeyinii (Prokaryotes > Bacteria > Actinomycetota > Eggerthella)
The steps and any description are KEGG's general ones. This genome's genes are matched to them by orthology.
Class: Pathway map

Reactions:
- 2-Hydroxymuconate <=> gamma-Oxalocrotonate (R03966, EC 5.3.2.6). Catalysed by 4-oxalocrotonate tautomerase: GS424_014455.
- 2-Hydroxy-5-methyl-cis,cis-muconate <=> 2-Oxo-5-methyl-cis-muconate (R05389, EC 5.3.2.6). Catalysed by 4-oxalocrotonate tautomerase: GS424_014455.
- 2-Carboxy-2,5-dihydro-5-oxofuran-2-acetate => 2-Oxo-2,3-dihydrofuran-5-acetate. 2-Carboxy-2,5-dihydro-5-oxofuran-2-acetate <=> 2-Oxo-2,3-dihydrofuran-5-acetate + CO2 (R03470, EC 4.1.1.44). Catalysed by 4-carboxymuconolactone decarboxylase: GS424_000920.
